One subsystem of Path2Models BMID000000140977, a genome-scale metabolic model of Mycobacterium avium (strain 104): 31 reactions and 73 genes.
The model assigns no subsystems; reactions are grouped by the KEGG pathway of their KEGG reaction, so a group may be only a fragment of its pathway. Arrows are two-way because the pipeline did not curate directions.

1. isocitrate hydro-lyase (cis-aconitate-forming), EC 4.2.1.3
   H2O + cis-aconitate(3-) <=> isocitrate(3-)  (intracellular)
   Genes: MAV_3303

2. isocitrate glyoxylate-lyase (succinate-forming), EC 4.1.3.1
   isocitrate(3-) <=> succinate(2-) + glyoxylate  (intracellular)
   Genes: MAV_2781 or MAV_4682

3. acetyl-CoA:glyoxylate C-acetyltransferase (thioester-hydrolysing, carboxymethyl-forming), EC 2.3.3.9, 4.1.3.2
   H2O + acetyl-CoA(4-) + glyoxylate <=> H(+) + CoA + (S)-malate  (intracellular)
   Genes: MAV_2880 or MetaCyc_GH3Y_2880_MONOMER

4. (S)-malate:NAD+ oxidoreductase, EC 1.1.1.299, 1.1.1.37, 1.1.1.38
   H(+) + NADH(2-) + oxaloacetate <=> NAD(+) + (S)-malate  (intracellular)
   Genes: MAV_1380 or MetaCyc_GH3Y_1380_MONOMER

5. (S)-Malate:CoA ligase (ADP-forming), EC 6.2.1.9
   CoA + ATP + (S)-malate <=> (S)-malyl-CoA + ADP + phosphate  (intracellular)

6. (3S)-3-carboxy-3-hydroxypropanoyl-CoA glyoxylate-lyase (acetyl-CoA-forming), EC 4.1.3.24
   acetyl-CoA(4-) + glyoxylate <=> (S)-malyl-CoA  (intracellular)
   Genes: MetaCyc_GH3Y_342_MONOMER

7. Formate:NAD+ oxidoreductase, EC 1.2.1.2
   formate + NAD(+) <=> NADH(2-) + CO(2)  (intracellular)
   Genes: MAV_0421 or MAV_0422 or MAV_0423 or MAV_4930 or MetaCyc_GH3Y_422_MONOMER

8. glycine synthase, EC 1.4.4.2, 1.8.1.4, 2.1.2.10
   glycine + (6S)-5,6,7,8-tetrahydrofolate + NAD(+) <=> NADH(2-) + CO(2) + NH4(+) + (6R)-5,10-methylenetetrahydrofolate  (intracellular)
   Genes: MAV_2889 or MAV_2280

9. Formate:ferricytochrome-b1 oxidoreductase, EC 1.2.2.1
   H(+) + CO(2) + ferrocytochrome b1 <=> formate + ferricytochrome b1  (intracellular)
   Genes: MetaCyc_GH3Y_4930_MONOMER

10. 10-Formyltetrahydrofolate amidohydrolase, EC 3.5.1.10
   H2O + 10-formyltetrahydrofolate(2-) <=> H(+) + formate + (6S)-5,6,7,8-tetrahydrofolate  (intracellular)

11. 5,10-Methylenetetrahydrofolate:glycine hydroxymethyltransferase, EC 2.1.2.1
   (6R)-5,10-methylenetetrahydrofolate + H2O + glycine <=> L-serine + (6S)-5,6,7,8-tetrahydrofolate  (intracellular)
   Genes: MAV_1215 or MAV_2280 or MetaCyc_GH3Y_1215_MONOMER

12. L-Serine:glyoxylate aminotransferase, EC 2.6.1.45
   L-serine + glyoxylate <=> glycine + 3-hydroxypyruvate  (intracellular)
   Genes: MAV_1215

13. Glycine:2-oxoglutarate aminotransferase, EC 2.6.1.4, 2.6.1.44
   2-oxoglutarate + glycine <=> glyoxylate + L-glutamate  (intracellular)
   Genes: MAV_2796

14. L-Glutamate:ammonia ligase (ADP-forming), EC 6.3.1.2
   H(+) + L-glutamine zwitterion + ADP + phosphate <=> NH4(+) + ATP + L-glutamate  (intracellular)
   Genes: MAV_2244 or MAV_2267 or MAV_2829 or MAV_3718 or MetaCyc_GH3Y_2244_MONOMER or MetaCyc_GH3Y_2267_MONOMER or MetaCyc_GH3Y_2829_MONOMER or MetaCyc_GH3Y_3718_MONOMER

15. L-glutamate:ferredoxin oxidoreductase (transaminating), EC 1.4.7.1
   2 H(+) + 2 reduced ferredoxin + 2-oxoglutarate + L-glutamine zwitterion <=> 2 oxidized ferredoxin + 2 L-glutamate  (intracellular)
   Genes: MetaCyc_GH3Y_166_MONOMER

16. Glycolate:oxygen 2-oxidoreductase, EC 1.1.3.-, 1.1.3.15
   hydrogen peroxide + glyoxylate <=> glycolate + dioxygen  (intracellular)
   Genes: MAV_1405

17. glycolate:NADP+ oxidoreductase, EC 1.1.1.26, 1.1.1.79
   H(+) + NADPH + glyoxylate <=> glycolate + NADP(+)  (intracellular)
   Genes: MAV_1405

18. Glycolate:NAD+ oxidoreductase, EC 1.1.1.26, 1.1.1.29, 1.1.1.79
   H(+) + NADH(2-) + glyoxylate <=> glycolate + NAD(+)  (intracellular)
   Genes: MAV_1405

19. glycolate:acceptor 2-oxidoreductase, EC 1.1.99.14
   AH2 + glyoxylate <=> glycolate + an oxidized electron acceptor  (intracellular)
   Genes: MAV_1405

20. D-Glycerate:NADP+ 2-oxidoreductase, EC 1.1.1.79, 1.1.1.81, 1.1.1.92
   H(+) + 3-hydroxypyruvate + NADPH <=> D-glycerate + NADP(+)  (intracellular)

21. ATP:(R)-glycerate 3-phosphotransferase, EC 2.7.1.31
   H(+) + 3-phospho-D-glycerate + ADP <=> D-glycerate + ATP  (intracellular)
   Genes: MAV_2286 or MetaCyc_GH3Y_2286_MONOMER

22. hydrogen-peroxide:hydrogen-peroxide oxidoreductase, EC 1.11.1.21, 1.11.1.6
   2 H2O + dioxygen <=> 2 hydrogen peroxide  (intracellular)
   Genes: MAV_3520 or MAV_4069 or MAV_4926 or MAV_4927 or MetaCyc_GH3Y_2753_MONOMER or MetaCyc_GH3Y_3520_MONOMER or MetaCyc_GH3Y_4069_MONOMER or MetaCyc_GH3Y_4926_MONOMER or MetaCyc_GH3Y_4927_MONOMER

23. D-Ribulose 1,5-bisphosphate oxygenase, EC 4.1.1.-, 4.1.1.39
   2 H(+) + 3-phospho-D-glycerate + 2-phosphonatoglycolate(3-) <=> D-ribulose 1,5-bisphosphate(4-) + dioxygen  (intracellular)
   Genes: MAV_0487 or MAV_2443 or MAV_3654

24. citrate hydro-lyase (cis-aconitate-forming), EC 4.2.1.3, 4.2.1.4
   H2O + cis-aconitate(3-) <=> citrate  (intracellular)
   Genes: MAV_3303 or MetaCyc_GH3Y_3303_MONOMER

25. acetyl-CoA:oxaloacetate C-acetyltransferase (thioester-hydrolysing), EC 2.3.3.1, 2.3.3.3, 4.1.3.7
   H2O + acetyl-CoA(4-) + oxaloacetate <=> H(+) + CoA + citrate  (intracellular)
   Genes: MAV_0344 or MAV_1016 or MAV_0343 or MAV_1674 or MAV_2730 or MAV_3981 or MAV_5074 or MetaCyc_GH3Y_1016_MONOMER

26. Acetyl-CoA:acetyl-CoA C-acetyltransferase, EC 2.3.1.16, 2.3.1.9
   CoA + acetoacetyl-CoA(4-) <=> 2 acetyl-CoA(4-)  (intracellular)
   Genes: MAV_0604 or MAV_0615 or MAV_0636 or MAV_0980 or MAV_1198 or MAV_1544 or MAV_1573 or MAV_1863 or MAV_2127 or MAV_2702 or MAV_2851 or MAV_4915 or MAV_5069 or MAV_5081

27. (R)-Methylmalonyl-CoA CoA-carbonylmutase, EC 5.4.99.2
   succinyl-CoA(5-) <=> (R)-methylmalonyl-CoA(5-)  (intracellular)
   Genes: MAV_0856 or MAV_0857 or MAV_3277 or MAV_3278

28. Methylmalonyl-CoA epimerase, EC 5.1.99.1
   (R)-methylmalonyl-CoA(5-) <=> (S)-methylmalonyl-CoA(5-)  (intracellular)
   Genes: MAV_1543

29. Propanoyl-CoA:carbon-dioxide ligase (ADP-forming), EC 6.4.1.3
   H(+) + (S)-methylmalonyl-CoA(5-) + ADP + phosphate <=> ATP + bicarbonate + propionyl-CoA(4-)  (intracellular)
   Genes: MAV_1089 or MAV_4250

30. (2S)-ethylmalonyl-CoA epimerase, EC 5.1.99.1
   (2S)-ethylmalonyl-CoA <=> (S)-ethylmalonyl-CoA  (intracellular)
   Genes: MAV_1543

31. (3R)-3-Hydroxybutanoyl-CoA hydro-lyase, EC 1.1.1.36, 4.2.1.55
   H2O + crotonoyl-CoA(4-) <=> (R)-3-hydroxybutanoyl-CoA(4-)  (intracellular)

Subsystem: Glyoxylate and dicarboxylate metabolism